Model Exported from COBRA Toolbox (hongzhonglu/yeast_GEM_multi_omics_analysis): Pyrimidine metabolism
Organism: Saccharomyces cerevisiae S288C
53 reactions and 29 genes.

reaction | equation | compartment | EC | gene rule | PMID
carbamoyl-phosphate synthase (glutamine-hydrolysing) | 2 ATP + bicarbonate + H2O + L-glutamine → 2 ADP + carbamoyl phosphate + 2 H+ + L-glutamate + phosphate | cytoplasm | - | URA2 [YJL130C] and CPA2 [YJR109C] and CPA1 [YOR303W] | -
aspartate carbamoyltransferase | carbamoyl phosphate + L-aspartate → H+ + N-carbamoyl-L-aspartate + phosphate | cytoplasm | - | URA2 [YJL130C] | -
dihydroorotase | (S)-dihydroorotate + H2O ⇌ H+ + N-carbamoyl-L-aspartate | cytoplasm | - | URA4 [YLR420W] | -
dCMP deaminase | dCMP + H+ + H2O ⇌ ammonium + dUMP | cytoplasm | - | DCD1 [YHR144C] | -
thymidylate synthase | 5,10-methylenetetrahydrofolate + dUMP → dihydrofolic acid + dTMP | cytoplasm | - | CDC21 [YOR074C] | -
uridylate kinase (dUMP) | ATP + dUMP → ADP + dUDP | cytoplasm | - | URA6 [YKL024C] | -
nucleoside diphosphate kinase | ATP + dUDP ⇌ ADP + dUTP | cytoplasm | - | YNK1 [YKL067W] | -
dUTP diphosphatase | dUTP + H2O → diphosphate + dUMP + H+ | cytoplasm | - | HAM1 [YJR069C] or DUT1 [YBR252W] | -
5'-nucleotidase (dUMP) | dUMP + H2O → 2'-deoxyuridine + phosphate | cytoplasm | - | - | -
deoxyuridine kinase (ATP:deoxyuridine) | 2'-deoxyuridine + ATP → ADP + dUMP + H+ | cytoplasm | - | - | -
dihydoorotic acid dehydrogenase | (S)-dihydroorotate + fumarate → orotate + succinate | cytoplasm | - | URA1 [YKL216W] | -
orotate phosphoribosyltransferase | diphosphate + orotidine 5'-(dihydrogen phosphate) ⇌ orotate + PRPP | cytoplasm | - | URA5 [YML106W] or URA10 [YMR271C] | -
nucleoside diphosphatase | H2O + UDP → H+ + phosphate + UMP | cytoplasm | - | GDA1 [YEL042W] | -
nucleoside diphosphate kinase | ATP + dTDP → ADP + dTTP | cytoplasm | - | YNK1 [YKL067W] | -
nucleoside-diphosphate kinase (ATP:UDP) | ATP + UDP → ADP + UTP | cytoplasm | - | YNK1 [YKL067W] | -
CTP synthase (glutamine) | ATP + H2O + L-glutamine + UTP → ADP + CTP + 2 H+ + L-glutamate + phosphate | cytoplasm | - | URA7 [YBL039C] or URA8 [YJR103W] | -
ribonucleoside-triphosphate reductase (CTP) | CTP + H+ + TRX1 → dCTP + H2O + TRX1 disulphide | cytoplasm | - | TRX2 [YGR209C] | -
CTP synthase (NH3) | ammonium + ATP + UTP → ADP + CTP + 2 H+ + phosphate | cytoplasm | - | URA7 [YBL039C] or URA8 [YJR103W] | -
ribonucleoside-triphosphate reductase (UTP) | H+ + UTP + TRX1 → dUTP + H2O + TRX1 disulphide | cytoplasm | - | TRX2 [YGR209C] | -
orotidine-5'-phosphate decarboxylase | H+ + orotidine 5'-(dihydrogen phosphate) → CO2 + UMP | cytoplasm | - | URA3 [YEL021W] | -
UMP kinase | ATP + UMP → ADP + UDP | cytoplasm | - | URA6 [YKL024C] | -
ribonucleotide reductase | CDP + H+ + TRX1 → dCDP + H2O + TRX1 disulphide | cytoplasm | - | RNR1 [YER070W] or RNR4 [YGR180C] or RNR3 [YIL066C] or RNR2 [YJL026W] | -
UMP kinase | ATP + UMP → ADP + UDP | cytoplasm | - | URA6 [YKL024C] | -
uridylate kinase (dUMP) | ATP + dUMP → ADP + dUDP | cytoplasm | - | URA6 [YKL024C] | -
CMP nucleosidase | CMP + H2O → cytosine + ribose-5-phosphate | cytoplasm | - | - | -
cytosine deaminase | cytosine + H+ + H2O → ammonium + uracil | cytoplasm | - | FCY1 [YPR062W] | -
yUMP synthetase | ribose-5-phosphate + uracil ⇌ H2O + pseudouridine 5'-phosphate | cytoplasm | - | DEG1 [YFL001W] or PUS2 [YGL063W] or PUS4 [YNL292W] or PUS1 [YPL212C] | -
pyrimidine-nucleoside phosphorylase (uracil) | phosphate + uridine ⇌ alpha-D-ribose 1-phosphate(2-) + uracil | cytoplasm | - | - | -
cytidylate kinase (CMP) | ATP + CMP → ADP + CDP | cytoplasm | - | URA6 [YKL024C] | -
nucleoside diphosphate kinase | ATP + CDP → ADP + CTP | cytoplasm | - | YNK1 [YKL067W] | -
ribonucleotide reductase | CDP + H+ + TRX1 → dCDP + H2O + TRX1 disulphide | cytoplasm | - | RNR1 [YER070W] or RNR4 [YGR180C] or RNR3 [YIL066C] or RNR2 [YJL026W] | -
nucleoside diphosphate kinase | ATP + dCDP → ADP + dCTP | cytoplasm | - | YNK1 [YKL067W] | -
cytidylate kinase (dCMP) | ATP + dCMP ⇌ ADP + dCDP | cytoplasm | - | URA6 [YKL024C] | -
alkaline phosphatase | H2O + uridine 2'-phosphate → phosphate + uridine | cytoplasm | - | - | -
uridine kinase (ATP:uridine) | ATP + uridine → ADP + H+ + UMP | cytoplasm | - | DAS2 [YDR020C] or URK1 [YNR012W] | -
uridine kinase (GTP:uridine) | GTP + uridine → GDP + H+ + UMP | cytoplasm | - | DAS2 [YDR020C] or URK1 [YNR012W] | -
Uridine 3'-monophosphate phosphohydrolase | H2O + 3'-UMP → phosphate + uridine | cytoplasm | - | - | -
alkaline phosphatase | H2O + cytidine 2'-phosphate → cytidine + phosphate | cytoplasm | - | - | -
cytidine kinase (GTP) | cytidine + GTP → CMP + GDP + H+ | cytoplasm | - | URK1 [YNR012W] | -
cytidine kinase (ATP) | ATP + cytidine → ADP + CMP + H+ | cytoplasm | - | URK1 [YNR012W] or DAS2 [YDR020C] | -
deoxynucleotide 3'-phosphatase | H2O + thymidine 3'-monophosphate → phosphate + thymidine | cytoplasm | - | - | -
thymidine kinase (ATP:thymidine) | ATP + thymidine → ADP + dTMP + H+ | cytoplasm | - | - | -
nucleotide-specific phosphatase (thymidine 5'-monophosphate) | H2O + thymidine 5'-monophosphate → phosphate + thymidine | cytoplasm | - | - | -
5-methylcytosine deaminase | H+ + H2O + 5-methylcytosine → ammonium + thymine | cytoplasm | - | FCY1 [YPR062W] | -
nucleoside diphosphate kinase | ATP + CDP → ADP + CTP | cytoplasm | - | YNK1 [YKL067W] | -
nucleoside diphosphate kinase | ATP + dADP → ADP + dATP | cytoplasm | - | YNK1 [YKL067W] | -
nucleoside diphosphate kinase | ATP + dCDP → ADP + dCTP | cytoplasm | - | YNK1 [YKL067W] | -
nucleoside diphosphate kinase | ATP + dGDP → ADP + dGTP | cytoplasm | - | YNK1 [YKL067W] | -
nucleoside diphosphate kinase | ATP + dTDP → ADP + dTTP | cytoplasm | - | YNK1 [YKL067W] | -
nucleoside diphosphate kinase | ATP + GDP → ADP + GTP | cytoplasm | - | YNK1 [YKL067W] | -
nucleoside diphosphate kinase | ATP + IDP → ADP + ITP | cytoplasm | - | YNK1 [YKL067W] | -
nucleoside diphosphate kinase | ATP + dIDP ⇌ ADP + dITP | cytoplasm | - | YNK1 [YKL067W] | -
nucleoside diphosphate kinase | ATP + dUDP ⇌ ADP + dUTP | cytoplasm | - | YNK1 [YKL067W] | -